One subsystem of 618.3 (emmamglass/ProbioticsAndWomensHealth), a genome-scale metabolic model of Serratia odorifera: 5 reactions and 9 genes.
The model file names no subsystems; reactions are grouped by the subsystem or pathway that their identifiers have in BiGG, VMH, KEGG or MetaCyc, so a group may be only a fragment of its pathway.
Gene identifiers with a prefix, such as bxe:Bxe_B1050, appear to be sequence matches in KEGG and can belong to other species.

- L-3-Cyanoalanine + L-Glutamate ⇌ gamma-Glutamyl-beta-cyanoalanine + H2O in the cytosol. (5-Glutamyl)-peptide:amino-acid 5-glutamyltransferase (EC 2.3.2.2), encoded by bxe:Bxe_B1050 or sof:NCTC11214_04368 or sof:NCTC11214_00442.
- H2O + (R)-Prunasin ⇌ Mandelonitrile + ALPHA-D-GLUCOSE in the cytosol. (R)-Prunasin beta-D-glucohydrolase (EC 3.2.1.118), encoded by now:GBF35_11770 or sof:NCTC11214_05544 or sfw:WN53_21155 or lxy:O159_27230 or noa:BKM31_32915.
- (R)-Prunasin + ALPHA-D-GLUCOSE ⇌ (R)-Amygdalin + H2O in the cytosol. amygdalin beta-glucosidase (EC 3.2.1.117), encoded by now:GBF35_11770 or sof:NCTC11214_05544 or sfw:WN53_21155 or lxy:O159_27230 or noa:BKM31_32915.
- alpha-Aminopropiononitrile + 2 H2O + H+ ⇌ NH3 + D-Alanine in the cytosol. alpha-Aminopropiononitrile aminohydrolase (EC 3.5.5.1), encoded by pat:Patl_0189.
- 4-Amino-4-cyanobutanoic acid + 2 H2O ⇌ NH3 + D-Glutamate in the cytosol. gamma-Amino-gamma-cyanobutanoate aminohydrolase (EC 3.5.5.1), encoded by pat:Patl_0189.

Subsystem: Cyanoamino acid metabolism